One subsystem of AGORA2 Staphylococcus aureus M0460, a genome-scale metabolic model of Staphylococcus aureus M0460, version 2.01: 17 reactions and 17 genes.

1. ATP phosphoribosyltransferase, EC 2.4.2.17
   ATP + 5-Phospho-alpha-D-ribose 1-diphosphate -> Diphosphate + 1-(5-Phosphoribosyl)-ATP  (cytosol)
   Genes: 1224932.3.2153_1.peg or 1224932.3.2154_2.peg
   MetaNetX MNXR68424

2. phosphoribosyl-ATP pyrophosphatase, EC 3.6.1.31
   H2O + 1-(5-Phosphoribosyl)-ATP -> H+ + Diphosphate + 1-(5-Phosphoribosyl)-AMP  (cytosol)
   Genes: 1224932.3.2146_5_4.peg
   MetaNetX MNXR4426

3. phosphoribosyl-AMP cyclohydrolase, EC 3.5.4.19
   H2O + 1-(5-Phosphoribosyl)-AMP -> 1-(5-Phosphoribosyl)-5-[(5-phosphoribosylamino)methylideneamino]imidazole-4-carboxamide  (cytosol)
   Genes: 1224932.3.2146_5_4.peg
   MetaNetX MNXR4424

4. 1-(5-phosphoribosyl)-5-[(5-phosphoribosylamino)methylideneamino)imidazole-4-carboxamide isomerase, EC 5.3.1.16
   1-(5-Phosphoribosyl)-5-[(5-phosphoribosylamino)methylideneamino]imidazole-4-carboxamide <-> 5-[(5-phospho-1-deoxyribulos-1-ylamino)methylideneamino]-1-(5-phosphoribosyl)imidazole-4-carboxamide  (cytosol)
   Genes: 1224932.3.2148_6.peg
   MetaNetX MNXR4439

5. Imidazole-glycerol-3-phosphate synthase, EC 2.4.2.-
   L-glutamine + 5-[(5-phospho-1-deoxyribulos-1-ylamino)methylideneamino]-1-(5-phosphoribosyl)imidazole-4-carboxamide -> 5-Amino-1-(5-Phospho-D-ribosyl)imidazole-4-carboxamide + D-erythro-1-(Imidazol-4-yl)glycerol 3-phosphate + L-glutamate + H+  (cytosol)
   Genes: 1224932.3.2149_7.peg
   MetaNetX MNXR31741

6. imidazoleglycerol-phosphate dehydratase, EC 4.2.1.19
   D-erythro-1-(Imidazol-4-yl)glycerol 3-phosphate -> H2O + 3-(Imidazol-4-yl)-2-oxopropyl phosphate  (cytosol)
   Genes: 1224932.3.2150_8.peg
   MetaNetX MNXR3090

7. Histidinol-phosphate aminotransferase (EC 2.6.1.9)
   2-Oxoglutarate + L-Histidinol phosphate <-> L-glutamate + 3-(Imidazol-4-yl)-2-oxopropyl phosphate  (cytosol)
   Genes: B965_RS05110 and B965_RS14920
   MetaNetX MNXR31722

8. histidinol-phosphatase, EC 3.1.3.15
   H2O + L-Histidinol phosphate -> L-Histidinol + phosphate  (cytosol)
   MetaNetX MNXR2969

9. histidinol dehydrogenase, EC 1.1.1.23
   H2O + L-Histidinol + 2 NAD+ -> 3 H+ + L-histidine + 2 NADH  (cytosol)
   Genes: 1224932.3.2152_15.peg
   MetaNetX MNXR2968

10. Histidase, EC 4.3.1.3
   L-histidine -> Ammonium + Urocanate  (cytosol)
   Genes: B965_RS15135
   MetaNetX MNXR83116

11. Urocanase, EC 4.2.1.49
   H2O + Urocanate -> 4-Imidazolone-5-propanoate  (cytosol)
   Genes: B965_RS13205
   KEGG R02914; MetaNetX MNXR105150

12. Imidazolonepropionase, EC 3.5.2.7
   4-Imidazolone-5-propanoate + H2O -> N-Formimidoyl-L-glutamate + H+  (cytosol)
   Genes: B965_RS13200
   Rhea 23663; KEGG R02288; MetaNetX MNXR100896

13. formimidoylglutamase, EC 3.5.3.8
   N-Formimidoyl-L-glutamate + H2O + H+ -> Formamide + L-glutamate  (cytosol)
   Genes: B965_RS13220
   MetaNetX MNXR33152

14. L-histidinol:NAD+ oxidoreductase
   L-Histidinol + NAD+ <-> H+ + L-Histidinal + NADH  (cytosol)
   Genes: B965_RS14925
   MetaNetX MNXR58251

15. L-histidinal:NAD+ oxidoreductase
   H2O + L-Histidinal + NAD+ -> 2 H+ + L-histidine + NADH  (cytosol)
   Genes: B965_RS14925
   MetaNetX MNXR59227

16. Imidazole Acetaldeyde Dehydrogenase, EC 1.2.1.3
   H2O + imidazole-4-acetaldehyde + NAD+ -> 2 H+ + imidazol-4-ylacetate + NADH  (cytosol)
   Genes: B965_RS11280 or B965_RS12175
   Rhea 31062; KEGG R04065; MetaNetX MNXR95745

17. iad[c] amidohydrolase, EC 3.5.1.4
   H2O + Indole-3-acetamide -> indole-3-acetate + Ammonium  (cytosol)
   Genes: B965_RS11720
   MetaNetX MNXR81679

Genes: 1224932.3.2153_1.peg, 1224932.3.2154_2.peg, B965_RS13220, B965_RS15135, 1224932.3.2152_15.peg, B965_RS14925, B965_RS05110, B965_RS14920, 1224932.3.2149_7.peg, 1224932.3.2150_8.peg, B965_RS11280, B965_RS12175, B965_RS11720, B965_RS13200, 1224932.3.2146_5_4.peg, 1224932.3.2148_6.peg, B965_RS13205

Subsystem: Histidine metabolism